reductive acetyl coenzyme A pathway I (homoacetogenic bacteria) in an organism or community that the file does not name
Subsystem of GCA_000010425.1 (dienerlab/2026_strain_course), a genome-scale metabolic model of an organism or community that the file does not name. It holds 3 reactions and 2 genes.

- ATP + Formate + Tetrahydrofolate -> Phosphate + ADP + 10-Formyltetrahydrofolate in the cytosol. Formate:tetrahydrofolate ligase (ADP-forming) (EC 6.3.4.3), encoded by AP009256_1_178. KEGG R00943; MetaNetX MNXR99672.
- H2O + 5-10-Methenyltetrahydrofolate <-> H+ + 10-Formyltetrahydrofolate in the cytosol. 5,10-Methenyltetrahydrofolate 5-hydrolase(decyclizing) (EC 3.5.4.9), encoded by AP009256_1_694. KEGG R01655; MetaNetX MNXR101748.
- NADP + 5-10-Methylenetetrahydrofolate <-> NADPH + 5-10-Methenyltetrahydrofolate in the cytosol. 5,10-methylenetetrahydrofolate:NADP+ oxidoreductase (EC 1.5.1.5), encoded by AP009256_1_694. KEGG R01220; MetaNetX MNXR101749.

Genes: AP009256_1_178, AP009256_1_694